ecModel_batch (SysBioChalmers/EnzymeConstrained_humanModels): Transport reactions (part 11 of 14)
Organism: Homo sapiens
3086 reactions and 337 genes.

2307. (reversible) (HMR_0169_REV)
   hexanoyl-CoA [mitochondria] → hexanoyl-CoA [cytosol]
   Genes: DBI

2308. HMR_0446
   glycerol [cytosol] → glycerol [mitochondria]

2309. (reversible) (HMR_0446_REV)
   glycerol [mitochondria] → glycerol [cytosol]

2310. HMR_0578
   acyl-CoA pool [cytosol] → acyl-CoA pool [mitochondria]

2311. HMR 0962 (HMR_0962)
   5(S)-HPETE [cytosol] → 5(S)-HPETE [mitochondria]

2312. (reversible) (HMR_0962_REV)
   5(S)-HPETE [mitochondria] → 5(S)-HPETE [cytosol]

2313. Transport of 5(S)-HPETE, Diffusion (5HPETtd), EC 3.1.1.4
   5(S)-HPETE [cytosol] → 5(S)-HPETE [extracellular]

2314. Transport of 5(S)-HPETE, Diffusion (reversible) (5HPETtd_REV), EC 3.1.1.4
   5(S)-HPETE [extracellular] → 5(S)-HPETE [cytosol]

2315. HMR_1187
   5-oxo-(6E)-12-epi-LTB4 [cytosol] → 5-oxo-(6E)-12-epi-LTB4 [mitochondria]

2316. (reversible) (HMR_1187_REV)
   5-oxo-(6E)-12-epi-LTB4 [mitochondria] → 5-oxo-(6E)-12-epi-LTB4 [cytosol]

2317. HMR_1188
   5-oxo-(6E)-12-epi-LTB4 [cytosol] → 5-oxo-(6E)-12-epi-LTB4 [peroxisome]

2318. (reversible) (HMR_1188_REV)
   5-oxo-(6E)-12-epi-LTB4 [peroxisome] → 5-oxo-(6E)-12-epi-LTB4 [cytosol]

2319. HMR 1243 (HMR_1243)
   20-COOH-10,11-dihydro-LTB4 [cytosol] → 20-COOH-10,11-dihydro-LTB4 [mitochondria]

2320. (reversible) (HMR_1243_REV)
   20-COOH-10,11-dihydro-LTB4 [mitochondria] → 20-COOH-10,11-dihydro-LTB4 [cytosol]

2321. HMR 1242 (HMR_1242)
   20-COOH-10,11-dihydro-LTB4 [cytosol] → 20-COOH-10,11-dihydro-LTB4 [peroxisome]

2322. (reversible) (HMR_1242_REV)
   20-COOH-10,11-dihydro-LTB4 [peroxisome] → 20-COOH-10,11-dihydro-LTB4 [cytosol]

2323. HMR_1602
   5beta-cholestan-3alpha,7alpha,12alpha-triol [cytosol] → 5beta-cholestan-3alpha,7alpha,12alpha-triol [mitochondria]

2324. (reversible) (HMR_1602_REV)
   5beta-cholestan-3alpha,7alpha,12alpha-triol [mitochondria] → 5beta-cholestan-3alpha,7alpha,12alpha-triol [cytosol]

2325. HMR_1936
   pregnenolone [cytosol] → pregnenolone [mitochondria]

2326. (reversible) (HMR_1936_REV)
   pregnenolone [mitochondria] → pregnenolone [cytosol]

2327. Transport of Pregnenolone, Extracellular (No1) (PRGNLONEteNo1)
   ATP [cytosol] + H2O [cytosol] + pregnenolone [cytosol] + 9.4162e-05 prot_P08183 [extracellular] → ADP [cytosol] + H+ [cytosol] + Pi [cytosol] + pregnenolone [extracellular]
   Genes: ABCB1

2328. HMR_3762
   2-methyl-3-oxopropanoate [cytosol] → 2-methyl-3-oxopropanoate [mitochondria]

2329. (reversible) (HMR_3762_REV)
   2-methyl-3-oxopropanoate [mitochondria] → 2-methyl-3-oxopropanoate [cytosol]

2330. HMR_3818
   L-glutamate 5-semialdehyde [cytosol] → L-glutamate 5-semialdehyde [mitochondria]

2331. (reversible) (HMR_3818_REV)
   L-glutamate 5-semialdehyde [mitochondria] → L-glutamate 5-semialdehyde [cytosol]

2332. HMR 4266 (HMR_4266)
   nicotinamide D-ribonucleotide [cytosol] → nicotinamide D-ribonucleotide [mitochondria]

2333. (reversible) (HMR_4266_REV)
   nicotinamide D-ribonucleotide [mitochondria] → nicotinamide D-ribonucleotide [cytosol]

2334. HMR_8789
   nicotinamide D-ribonucleotide [cytosol] → nicotinamide D-ribonucleotide [nucleus]

2335. (reversible) (HMR_8789_REV)
   nicotinamide D-ribonucleotide [nucleus] → nicotinamide D-ribonucleotide [cytosol]

2336. HMR_4720
   pantetheine [cytosol] → pantetheine [mitochondria]

2337. (reversible) (HMR_4720_REV)
   pantetheine [mitochondria] → pantetheine [cytosol]

2338. HMR_4729
   N-pantothenoylcysteine [cytosol] → N-pantothenoylcysteine [mitochondria]

2339. (reversible) (HMR_4729_REV)
   N-pantothenoylcysteine [mitochondria] → N-pantothenoylcysteine [cytosol]

2340. HMR_4743
   5-aminolevulinate [cytosol] → 5-aminolevulinate [mitochondria]

2341. (reversible) (HMR_4743_REV)
   5-aminolevulinate [mitochondria] → 5-aminolevulinate [cytosol]

2342. HMR 4756 (HMR_4756)
   protoporphyrin [cytosol] → protoporphyrin [mitochondria]
   Genes: ABCB6

2343. (reversible) (HMR_4756_REV)
   protoporphyrin [mitochondria] → protoporphyrin [cytosol]
   Genes: ABCB6

2344. HMR_5046
   cholesterol [lysosome] → cholesterol [mitochondria]
   Genes: STARD3

2345. (reversible) (HMR_5046_REV)
   cholesterol [mitochondria] → cholesterol [lysosome]
   Genes: STARD3

2346. (reversible) (HMR_1917_REV)
   cholesterol [lysosome] → cholesterol [cytosol]
   Genes: HDLBP or NPC1

2347. HMR_1917
   cholesterol [cytosol] → cholesterol [lysosome]
   Genes: HDLBP or NPC1

2348. HMR 1916 (HMR_1916)
   cholesterol [cytosol] → cholesterol [Golgi apparatus]
   Genes: HDLBP or NPC1

2349. HMR_8661
   ATP [cytosol] + cholesterol [Golgi apparatus] + H2O [cytosol] → ADP [cytosol] + cholesterol [cytosol] + H+ [cytosol] + Pi [cytosol]
   Genes: ABCA1

2350. (No1) (HMR_1919No1)
   cholesterol [cytosol] + PAPS [cytosol] + 0.0022401 prot_P0DMM9 [extracellular] → cholesterol-sulfate [cytosol] + H+ [cytosol] + PAP [cytosol]
   Genes: SULT1A3

2351. (reversible) (HMR_1916_REV)
   cholesterol [Golgi apparatus] → cholesterol [cytosol]
   Genes: HDLBP or NPC1

2352. HMR_5348
   2-oxobutyrate [cytosol] + H+ [cytosol] → 2-oxobutyrate [mitochondria] + H+ [mitochondria]
   Genes: SLC16A6 or SLC16A7 or SLC16A3 or SLC16A1 or SLC16A4 or SLC16A5

2353. HMR_5349
   2-oxobutyrate [mitochondria] + H+ [inner mitochondria] → 2-oxobutyrate [cytosol] + H+ [mitochondria]
   Genes: SLC16A6 or SLC16A7 or SLC16A3 or SLC16A1 or SLC16A4 or SLC16A5

2354. Transport by Monocarboxylate Transporter-2 into Extracellular Space (reversible) (2OBUTt_REV)
   2-oxobutyrate [cytosol] + H+ [cytosol] → H+ [extracellular] + 2-oxobutyrate [extracellular]
   Genes: SLC16A7

2355. Transport by Monocarboxylate Transporter-2 into Extracellular Space (2OBUTt)
   H+ [extracellular] + 2-oxobutyrate [extracellular] → 2-oxobutyrate [cytosol] + H+ [cytosol]
   Genes: SLC16A7

2356. HMR_6332
   ATP [mitochondria] + dADP [cytosol] → ATP [cytosol] + dADP [mitochondria]
   Genes: SLC25A19

2357. HMR_7804
   dADP [mitochondria] + dCDP [cytosol] → dADP [cytosol] + dCDP [mitochondria]
   Genes: SLC25A19

2358. HMR_6335
   ADP [mitochondria] + dADP [cytosol] → ADP [cytosol] + dADP [mitochondria]
   Genes: SLC25A19

2359. HMR_7806
   dADP [mitochondria] + dGDP [cytosol] → dADP [cytosol] + dGDP [mitochondria]
   Genes: SLC25A19

2360. HMR_7812
   dADP [cytosol] + dUDP [mitochondria] → dADP [mitochondria] + dUDP [cytosol]
   Genes: SLC25A19

2361. HMR_7831
   dADP [mitochondria] + dUTP [cytosol] → dADP [cytosol] + dUTP [mitochondria]
   Genes: SLC25A19

2362. HMR_7820
   dADP [cytosol] + dTDP [mitochondria] → dADP [mitochondria] + dTDP [cytosol]
   Genes: SLC25A19

2363. HMR_7838
   dADP [mitochondria] + dTTP [cytosol] → dADP [cytosol] + dTTP [mitochondria]
   Genes: SLC25A19

2364. (reversible) (HMR_7804_REV)
   dADP [cytosol] + dCDP [mitochondria] → dADP [mitochondria] + dCDP [cytosol]
   Genes: SLC25A19

2365. HMR_7844
   dADP [mitochondria] + dCTP [cytosol] → dADP [cytosol] + dCTP [mitochondria]
   Genes: SLC25A19

2366. (reversible) (HMR_7806_REV)
   dADP [cytosol] + dGDP [mitochondria] → dADP [mitochondria] + dGDP [cytosol]
   Genes: SLC25A19

2367. HMR_7847
   dADP [mitochondria] + dGTP [cytosol] → dADP [cytosol] + dGTP [mitochondria]
   Genes: SLC25A19

2368. HMR_7854
   dADP [mitochondria] + dATP [cytosol] → dADP [cytosol] + dATP [mitochondria]
   Genes: SLC25A19

2369. (reversible) (HMR_7812_REV)
   dADP [mitochondria] + dUDP [cytosol] → dADP [cytosol] + dUDP [mitochondria]
   Genes: SLC25A19

2370. HMR_7808
   dTDP [cytosol] + dUDP [mitochondria] → dTDP [mitochondria] + dUDP [cytosol]
   Genes: SLC25A19

2371. HMR_7818
   dGDP [cytosol] + dTDP [mitochondria] → dGDP [mitochondria] + dTDP [cytosol]
   Genes: SLC25A19

2372. HMR_7829
   dGDP [mitochondria] + dUTP [cytosol] → dGDP [cytosol] + dUTP [mitochondria]
   Genes: SLC25A19

2373. HMR_6333
   ATP [mitochondria] + dGDP [cytosol] → ATP [cytosol] + dGDP [mitochondria]
   Genes: SLC25A19

2374. HMR_7837
   dGDP [mitochondria] + dTTP [cytosol] → dGDP [cytosol] + dTTP [mitochondria]
   Genes: SLC25A19

2375. HMR_6336
   ADP [mitochondria] + dGDP [cytosol] → ADP [cytosol] + dGDP [mitochondria]
   Genes: SLC25A19

2376. HMR_7843
   dCTP [cytosol] + dGDP [mitochondria] → dCTP [mitochondria] + dGDP [cytosol]
   Genes: SLC25A19

2377. HMR_7810
   dGDP [cytosol] + dUDP [mitochondria] → dGDP [mitochondria] + dUDP [cytosol]
   Genes: SLC25A19

2378. HMR_7851
   dGDP [mitochondria] + dGTP [cytosol] → dGDP [cytosol] + dGTP [mitochondria]
   Genes: SLC25A19

2379. HMR_7824
   dCDP [mitochondria] + dGDP [cytosol] → dCDP [cytosol] + dGDP [mitochondria]
   Genes: SLC25A19

2380. HMR_7814
   dCDP [cytosol] + dUDP [mitochondria] → dCDP [mitochondria] + dUDP [cytosol]
   Genes: SLC25A19

2381. HMR_7830
   dATP [cytosol] + dCDP [mitochondria] → dATP [mitochondria] + dCDP [cytosol]
   Genes: SLC25A19

2382. HMR_7822
   dCDP [cytosol] + dTDP [mitochondria] → dCDP [mitochondria] + dTDP [cytosol]
   Genes: SLC25A19

2383. HMR_7832
   dCDP [mitochondria] + dUTP [cytosol] → dCDP [cytosol] + dUTP [mitochondria]
   Genes: SLC25A19

2384. HMR_7825
   ADP [mitochondria] + dCDP [cytosol] → ADP [cytosol] + dCDP [mitochondria]
   Genes: SLC25A19

2385. HMR_7840
   dCDP [mitochondria] + dTTP [cytosol] → dCDP [cytosol] + dTTP [mitochondria]
   Genes: SLC25A19

2386. HMR_7826
   ATP [mitochondria] + dCDP [cytosol] → ATP [cytosol] + dCDP [mitochondria]
   Genes: SLC25A19

2387. HMR_7841
   dCDP [mitochondria] + dCTP [cytosol] → dCDP [cytosol] + dCTP [mitochondria]
   Genes: SLC25A19

2388. (reversible) (HMR_7824_REV)
   dCDP [cytosol] + dGDP [mitochondria] → dCDP [mitochondria] + dGDP [cytosol]
   Genes: SLC25A19

2389. HMR_7852
   dCDP [mitochondria] + dGTP [cytosol] → dCDP [cytosol] + dGTP [mitochondria]
   Genes: SLC25A19

2390. (reversible) (HMR_7814_REV)
   dCDP [mitochondria] + dUDP [cytosol] → dCDP [cytosol] + dUDP [mitochondria]
   Genes: SLC25A19

2391. HMR_7828
   dUDP [mitochondria] + dUTP [cytosol] → dUDP [cytosol] + dUTP [mitochondria]
   Genes: SLC25A19

2392. HMR_6334
   ATP [mitochondria] + dUDP [cytosol] → ATP [cytosol] + dUDP [mitochondria]
   Genes: SLC25A19

2393. HMR_7835
   dTTP [cytosol] + dUDP [mitochondria] → dTTP [mitochondria] + dUDP [cytosol]
   Genes: SLC25A19

2394. HMR_6337
   ADP [mitochondria] + dUDP [cytosol] → ADP [cytosol] + dUDP [mitochondria]
   Genes: SLC25A19

2395. HMR_7839
   dATP [cytosol] + dUDP [mitochondria] → dATP [mitochondria] + dUDP [cytosol]
   Genes: SLC25A19

2396. (reversible) (HMR_7808_REV)
   dTDP [mitochondria] + dUDP [cytosol] → dTDP [cytosol] + dUDP [mitochondria]
   Genes: SLC25A19

2397. HMR_7815
   ATP [mitochondria] + dTDP [cytosol] → ATP [cytosol] + dTDP [mitochondria]
   Genes: SLC25A19

2398. HMR_7827
   dTDP [mitochondria] + dUTP [cytosol] → dTDP [cytosol] + dUTP [mitochondria]
   Genes: SLC25A19

2399. HMR_7816
   ADP [mitochondria] + dTDP [cytosol] → ADP [cytosol] + dTDP [mitochondria]
   Genes: SLC25A19

2400. HMR_7836
   dTDP [mitochondria] + dTTP [cytosol] → dTDP [cytosol] + dTTP [mitochondria]
   Genes: SLC25A19

2401. (reversible) (HMR_7818_REV)
   dGDP [mitochondria] + dTDP [cytosol] → dGDP [cytosol] + dTDP [mitochondria]
   Genes: SLC25A19

2402. HMR_7848
   dATP [cytosol] + dTDP [mitochondria] → dATP [mitochondria] + dTDP [cytosol]
   Genes: SLC25A19

2403. (reversible) (HMR_7820_REV)
   dADP [mitochondria] + dTDP [cytosol] → dADP [cytosol] + dTDP [mitochondria]
   Genes: SLC25A19

2404. HMR_7850
   dGTP [cytosol] + dTDP [mitochondria] → dGTP [mitochondria] + dTDP [cytosol]
   Genes: SLC25A19

2405. (reversible) (HMR_7822_REV)
   dCDP [mitochondria] + dTDP [cytosol] → dCDP [cytosol] + dTDP [mitochondria]
   Genes: SLC25A19

2406. HMR_7842
   dCTP [cytosol] + dUDP [mitochondria] → dCTP [mitochondria] + dUDP [cytosol]
   Genes: SLC25A19

2407. (reversible) (HMR_7810_REV)
   dGDP [mitochondria] + dUDP [cytosol] → dGDP [cytosol] + dUDP [mitochondria]
   Genes: SLC25A19

2408. HMR_7849
   dGTP [cytosol] + dUDP [mitochondria] → dGTP [mitochondria] + dUDP [cytosol]
   Genes: SLC25A19

2409. HMR_7853
   dATP [cytosol] + dGDP [mitochondria] → dATP [mitochondria] + dGDP [cytosol]
   Genes: SLC25A19

2410. HMR_6438
   3-carboxy-alpha-chromanol [cytosol] → 3-carboxy-alpha-chromanol [mitochondria]

2411. (reversible) (HMR_6438_REV)
   3-carboxy-alpha-chromanol [mitochondria] → 3-carboxy-alpha-chromanol [cytosol]

2412. HMR_6902
   all-trans-decaprenyl-diphosphate [cytosol] → all-trans-decaprenyl-diphosphate [mitochondria]

2413. (reversible) (HMR_6902_REV)
   all-trans-decaprenyl-diphosphate [mitochondria] → all-trans-decaprenyl-diphosphate [cytosol]

2414. HMR_8356
   acetaldehyde [cytosol] → acetaldehyde [mitochondria]

2415. (reversible) (HMR_8356_REV)
   acetaldehyde [mitochondria] → acetaldehyde [cytosol]

2416. HMR 8505 (HMR_8505)
   lactaldehyde [cytosol] → lactaldehyde [mitochondria]

2417. (reversible) (HMR_8505_REV)
   lactaldehyde [mitochondria] → lactaldehyde [cytosol]

2418. HMR 8510 (HMR_8510)
   (R)-S-lactoylglutathione [cytosol] → (R)-S-lactoylglutathione [mitochondria]

2419. (reversible) (HMR_8510_REV)
   (R)-S-lactoylglutathione [mitochondria] → (R)-S-lactoylglutathione [cytosol]

2420. HMR_8562
   indole-3-acetaldehyde [cytosol] → indole-3-acetaldehyde [mitochondria]

2421. (reversible) (HMR_8562_REV)
   indole-3-acetaldehyde [mitochondria] → indole-3-acetaldehyde [cytosol]

2422. HMR 8776 (HMR_8776)
   hydroxypyruvate [cytosol] → hydroxypyruvate [mitochondria]

2423. (reversible) (HMR_8776_REV)
   hydroxypyruvate [mitochondria] → hydroxypyruvate [cytosol]

2424. HMR 1104 (HMR_1104)
   leukotriene B4 [cytosol] → leukotriene B4 [peroxisome]

2425. (reversible) (HMR_1104_REV)
   leukotriene B4 [peroxisome] → leukotriene B4 [cytosol]

2426. HMR_8915
   leukotriene B4 [cytosol] → leukotriene B4 [endoplasmic reticulum]

2427. (reversible) (HMR_8915_REV)
   leukotriene B4 [endoplasmic reticulum] → leukotriene B4 [cytosol]

2428. HMR_1443
   (R)-mevalonate [cytosol] → (R)-mevalonate [peroxisome]
   Genes: SLC16A1

2429. (reversible) (HMR_1443_REV)
   (R)-mevalonate [peroxisome] → (R)-mevalonate [cytosol]
   Genes: SLC16A1

2430. HMR_2407
   (6Z,9Z,12Z,15Z,18Z)-tetracosapentaenoyl-CoA [cytosol] → (6Z,9Z,12Z,15Z,18Z)-tetracosapentaenoyl-CoA [peroxisome]
   Genes: ABCD1

2431. (reversible) (HMR_2407_REV)
   (6Z,9Z,12Z,15Z,18Z)-tetracosapentaenoyl-CoA [peroxisome] → (6Z,9Z,12Z,15Z,18Z)-tetracosapentaenoyl-CoA [cytosol]
   Genes: ABCD1

2432. HMR_2509
   (6Z,9Z,12Z,15Z,18Z,21Z)-tetracosahexaenoyl-CoA [cytosol] → (6Z,9Z,12Z,15Z,18Z,21Z)-tetracosahexaenoyl-CoA [peroxisome]
   Genes: ABCD1

2433. (reversible) (HMR_2509_REV)
   (6Z,9Z,12Z,15Z,18Z,21Z)-tetracosahexaenoyl-CoA [peroxisome] → (6Z,9Z,12Z,15Z,18Z,21Z)-tetracosahexaenoyl-CoA [cytosol]
   Genes: ABCD1

2434. HMR 3018 (HMR_3018)
   tricosanoyl-CoA [cytosol] → tricosanoyl-CoA [peroxisome]
   Genes: ABCD1

2435. (reversible) (HMR_3018_REV)
   tricosanoyl-CoA [peroxisome] → tricosanoyl-CoA [cytosol]
   Genes: ABCD1

2436. HMR 3021 (HMR_3021)
   12,15,18,21-tetracosatetraenoyl-CoA [cytosol] → 12,15,18,21-tetracosatetraenoyl-CoA [peroxisome]
   Genes: ABCD1

2437. (reversible) (HMR_3021_REV)
   12,15,18,21-tetracosatetraenoyl-CoA [peroxisome] → 12,15,18,21-tetracosatetraenoyl-CoA [cytosol]
   Genes: ABCD1

2438. HMR_3022
   hexacosanoyl-CoA [cytosol] → hexacosanoyl-CoA [peroxisome]
   Genes: ABCD1

2439. (reversible) (HMR_3022_REV)
   hexacosanoyl-CoA [peroxisome] → hexacosanoyl-CoA [cytosol]
   Genes: ABCD1

2440. HMR_3024
   (9Z,12Z,15Z,18Z,21Z)-tetracosapentaenoyl-CoA [cytosol] → (9Z,12Z,15Z,18Z,21Z)-tetracosapentaenoyl-CoA [peroxisome]
   Genes: ABCD1

2441. (reversible) (HMR_3024_REV)
   (9Z,12Z,15Z,18Z,21Z)-tetracosapentaenoyl-CoA [peroxisome] → (9Z,12Z,15Z,18Z,21Z)-tetracosapentaenoyl-CoA [cytosol]
   Genes: ABCD1

2442. HMR_3025
   (9Z,12Z,15Z,18Z)-tetracosatetraenoyl-CoA [cytosol] → (9Z,12Z,15Z,18Z)-tetracosatetraenoyl-CoA [peroxisome]
   Genes: ABCD1

2443. (reversible) (HMR_3025_REV)
   (9Z,12Z,15Z,18Z)-tetracosatetraenoyl-CoA [peroxisome] → (9Z,12Z,15Z,18Z)-tetracosatetraenoyl-CoA [cytosol]
   Genes: ABCD1

2444. HMR_4393
   DHAP [cytosol] → DHAP [peroxisome]

2445. (reversible) (HMR_4393_REV)
   DHAP [peroxisome] → DHAP [cytosol]

2446. HMR_7590
   acylglycerone-phosphate [cytosol] → acylglycerone-phosphate [peroxisome]

2447. (reversible) (HMR_7590_REV)
   acylglycerone-phosphate [peroxisome] → acylglycerone-phosphate [cytosol]

2448. HMR_7596
   alkyl-glycerone-3-phosphate [cytosol] → alkyl-glycerone-3-phosphate [peroxisome]

2449. (reversible) (HMR_7596_REV)
   alkyl-glycerone-3-phosphate [peroxisome] → alkyl-glycerone-3-phosphate [cytosol]

2450. HMR_4274
   deamido-NAD [cytosol] → deamido-NAD [nucleus]

2451. (reversible) (HMR_4274_REV)
   deamido-NAD [nucleus] → deamido-NAD [cytosol]

2452. HMR_4535
   CMP-N-acetylneuraminate [cytosol] → CMP-N-acetylneuraminate [nucleus]
   Genes: SLC35A1

2453. (reversible) (HMR_4535_REV)
   CMP-N-acetylneuraminate [nucleus] → CMP-N-acetylneuraminate [cytosol]
   Genes: SLC35A1

2454. HMR_7693
   CMP [Golgi apparatus] + CMP-N-acetylneuraminate [cytosol] → CMP [cytosol] + CMP-N-acetylneuraminate [Golgi apparatus]
   Genes: SLC35A1

2455. (reversible) (HMR_7693_REV)
   CMP [cytosol] + CMP-N-acetylneuraminate [Golgi apparatus] → CMP [Golgi apparatus] + CMP-N-acetylneuraminate [cytosol]
   Genes: SLC35A1

2456. HMR 6617 (HMR_6617)
   thioredoxin [cytosol] → thioredoxin [nucleus]

2457. (reversible) (HMR_6617_REV)
   thioredoxin [nucleus] → thioredoxin [cytosol]

2458. HMR 6619 (HMR_6619)
   oxidized thioredoxin [cytosol] → oxidized thioredoxin [nucleus]

2459. (reversible) (HMR_6619_REV)
   oxidized thioredoxin [nucleus] → oxidized thioredoxin [cytosol]

2460. HMR_7653
   5-pp-inspP5 [cytosol] → 5-pp-inspP5 [nucleus]

2461. (reversible) (HMR_7653_REV)
   5-pp-inspP5 [nucleus] → 5-pp-inspP5 [cytosol]

2462. HMR_7664
   biocytin [cytosol] → biocytin [nucleus]

2463. (reversible) (HMR_7664_REV)
   biocytin [nucleus] → biocytin [cytosol]

2464. HMR_8024
   [protein]-L-lysine [cytosol] → [protein]-L-lysine [nucleus]

2465. (reversible) (HMR_8024_REV)
   [protein]-L-lysine [nucleus] → [protein]-L-lysine [cytosol]

2466. HMR_8082
   cGMP [cytosol] → cGMP [nucleus]

2467. (reversible) (HMR_8082_REV)
   cGMP [nucleus] → cGMP [cytosol]

2468. HMR 8084 (HMR_8084)
   cGMP [cytosol] → cGMP [Golgi apparatus]

2469. (reversible) (HMR_8084_REV)
   cGMP [Golgi apparatus] → cGMP [cytosol]

2470. HMR_8828
   PI pool [cytosol] → PI pool [nucleus]

2471. (reversible) (HMR_8828_REV)
   PI pool [nucleus] → PI pool [cytosol]

2472. HMR_8840
   1D-myo-inositol-1,3,4,6-tetrakisphosphate [cytosol] → 1D-myo-inositol-1,3,4,6-tetrakisphosphate [nucleus]

2473. (reversible) (HMR_8840_REV)
   1D-myo-inositol-1,3,4,6-tetrakisphosphate [nucleus] → 1D-myo-inositol-1,3,4,6-tetrakisphosphate [cytosol]

2474. HMR_8844
   1D-myo-inositol-bisdiphosphate-tetrakisphosphate [cytosol] → 1D-myo-inositol-bisdiphosphate-tetrakisphosphate [nucleus]

2475. (reversible) (HMR_8844_REV)
   1D-myo-inositol-bisdiphosphate-tetrakisphosphate [nucleus] → 1D-myo-inositol-bisdiphosphate-tetrakisphosphate [cytosol]

2476. HMR_0929
   PAPS [cytosol] → PAPS [lysosome]

2477. (reversible) (HMR_0929_REV)
   PAPS [lysosome] → PAPS [cytosol]

2478. HMR_7740
   PAPS [cytosol] → PAPS [Golgi apparatus]
   Genes: SLC35B2

2479. (reversible) (HMR_7740_REV)
   PAPS [Golgi apparatus] → PAPS [cytosol]
   Genes: SLC35B2

2480. HMR_7196
   H+ [cytosol] + N-acetylneuraminate [cytosol] → H+ [lysosome] + N-acetylneuraminate [lysosome]
   Genes: SLC17A5

2481. (reversible) (HMR_7196_REV)
   H+ [lysosome] + N-acetylneuraminate [lysosome] → H+ [cytosol] + N-acetylneuraminate [cytosol]
   Genes: SLC17A5

2482. HMR_7570
   hyaluronate [extracellular] → hyaluronate [lysosome]

2483. HMR 7715 (HMR_7715)
   UMP [cytosol] → UMP [lysosome]

2484. (reversible) (HMR_7715_REV)
   UMP [lysosome] → UMP [cytosol]

2485. (reversible) (HMR_0918_REV)
   UDP-galactose [Golgi apparatus] + UMP [cytosol] → UDP-galactose [cytosol] + UMP [Golgi apparatus]
   Genes: SLC35A3 or SLC35D2 or SLC35B4

2486. HMR_0918
   UDP-galactose [cytosol] + UMP [Golgi apparatus] → UDP-galactose [Golgi apparatus] + UMP [cytosol]
   Genes: SLC35A3 or SLC35D2 or SLC35B4

2487. (reversible) (HMR_7204_REV)
   UDP-glucuronate [Golgi apparatus] + UMP [cytosol] → UDP-glucuronate [cytosol] + UMP [Golgi apparatus]

2488. HMR_7204
   UDP-glucuronate [cytosol] + UMP [Golgi apparatus] → UDP-glucuronate [Golgi apparatus] + UMP [cytosol]

2489. (reversible) (HMR_7433_REV)
   UDP-N-acetyl-D-galactosamine [Golgi apparatus] + UMP [cytosol] → UDP-N-acetyl-D-galactosamine [cytosol] + UMP [Golgi apparatus]
   Genes: SLC35A2

2490. HMR_7433
   UDP-N-acetyl-D-galactosamine [cytosol] + UMP [Golgi apparatus] → UDP-N-acetyl-D-galactosamine [Golgi apparatus] + UMP [cytosol]
   Genes: SLC35A2

2491. (reversible) (HMR_7434_REV)
   UDP-N-acetylglucosamine [Golgi apparatus] + UMP [cytosol] → UDP-N-acetylglucosamine [cytosol] + UMP [Golgi apparatus]
   Genes: SLC35D2

2492. HMR_7434
   UDP-N-acetylglucosamine [cytosol] + UMP [Golgi apparatus] → UDP-N-acetylglucosamine [Golgi apparatus] + UMP [cytosol]
   Genes: SLC35D2

2493. (reversible) (HMR_4880_REV)
   UDP-glucuronate [endoplasmic reticulum] + UMP [cytosol] → UDP-glucuronate [cytosol] + UMP [endoplasmic reticulum]
   Genes: SLC35D1

2494. HMR_4880
   UDP-glucuronate [cytosol] + UMP [endoplasmic reticulum] → UDP-glucuronate [endoplasmic reticulum] + UMP [cytosol]
   Genes: SLC35D1

2495. (No1) (HMR_7568No1)
   UDP-glucuronate [cytosol] + UDP-N-acetylglucosamine [cytosol] + 4027.52 prot_O00219 [extracellular] → 2 H+ [cytosol] + hyaluronan biosynthesis, precursor 1 [extracellular] + 2 UDP [cytosol]
   Genes: HAS3

2496. (No1) (HMR_7569No1)
   hyaluronan biosynthesis, precursor 1 [extracellular] + UDP-glucuronate [cytosol] + UDP-N-acetylglucosamine [cytosol] + 4027.52 prot_O00219 [extracellular] → 2 H+ [cytosol] + hyaluronate [extracellular] + 2 UDP [cytosol]
   Genes: HAS3

2497. HMR_4881
   UDP-N-acetylglucosamine [cytosol] + UMP [endoplasmic reticulum] → UDP-N-acetylglucosamine [endoplasmic reticulum] + UMP [cytosol]
   Genes: SLC35D2

2498. HMR 6385 (HMR_6385)
   UDP-galactose [cytosol] + UMP [endoplasmic reticulum] → UDP-galactose [endoplasmic reticulum] + UMP [cytosol]
   Genes: SLC35A2

2499. HMR 7724 (HMR_7724)
   dTMP [cytosol] → dTMP [lysosome]

2500. (reversible) (HMR_7724_REV)
   dTMP [lysosome] → dTMP [cytosol]

2501. HMR 7727 (HMR_7727)
   GMP [cytosol] → GMP [lysosome]

2502. (reversible) (HMR_7727_REV)
   GMP [lysosome] → GMP [cytosol]

2503. (reversible) (HMR_7733_REV)
   GDP-L-fucose [Golgi apparatus] + GMP [cytosol] → GDP-L-fucose [cytosol] + GMP [Golgi apparatus]
   Genes: SLC35C1

2504. HMR_7733
   GDP-L-fucose [cytosol] + GMP [Golgi apparatus] → GDP-L-fucose [Golgi apparatus] + GMP [cytosol]
   Genes: SLC35C1

2505. HMR_8200
   alpha-GalNAc-globoside [cytosol] → alpha-GalNAc-globoside [lysosome]

2506. (reversible) (HMR_8200_REV)
   alpha-GalNAc-globoside [lysosome] → alpha-GalNAc-globoside [cytosol]

2507. HMR_8199
   alpha-GalNAc-globoside [cytosol] → alpha-GalNAc-globoside [Golgi apparatus]

2508. (reversible) (HMR_8199_REV)
   alpha-GalNAc-globoside [Golgi apparatus] → alpha-GalNAc-globoside [cytosol]

2509. HMR_8208
   sulfatide galactocerebroside [cytosol] → sulfatide galactocerebroside [lysosome]

2510. (reversible) (HMR_8208_REV)
   sulfatide galactocerebroside [lysosome] → sulfatide galactocerebroside [cytosol]

2511. HMR_8207
   sulfatide galactocerebroside [cytosol] → sulfatide galactocerebroside [Golgi apparatus]

2512. (reversible) (HMR_8207_REV)
   sulfatide galactocerebroside [Golgi apparatus] → sulfatide galactocerebroside [cytosol]

2513. HMR_8216
   digalactosylceramide [cytosol] → digalactosylceramide [lysosome]

2514. (reversible) (HMR_8216_REV)
   digalactosylceramide [lysosome] → digalactosylceramide [cytosol]

2515. HMR_8887
   glucuronate [cytosol] + H+ [cytosol] → glucuronate [lysosome] + H+ [lysosome]
   Genes: SLC17A5

2516. (reversible) (HMR_8887_REV)
   glucuronate [lysosome] + H+ [lysosome] → glucuronate [cytosol] + H+ [cytosol]
   Genes: SLC17A5

2517. HMR_8908
   H+ [cytosol] + L-iduronic acid [cytosol] → H+ [lysosome] + L-iduronic acid [lysosome]
   Genes: SLC17A5

2518. (reversible) (HMR_8908_REV)
   H+ [lysosome] + L-iduronic acid [lysosome] → H+ [cytosol] + L-iduronic acid [cytosol]
   Genes: SLC17A5

2519. HMR 7198 (HMR_7198)
   [protein]-L-serine [lysosome] → [protein]-L-serine [endoplasmic reticulum]

2520. (reversible) (HMR_7198_REV)
   [protein]-L-serine [endoplasmic reticulum] → [protein]-L-serine [lysosome]

2521. (reversible) (HMR_7432_REV)
   [protein]-L-serine [lysosome] → [protein]-L-serine [Golgi apparatus]

2522. HMR 7432 (HMR_7432)
   [protein]-L-serine [Golgi apparatus] → [protein]-L-serine [lysosome]

2523. HMR_7284
   [protein]-L-asparagine [lysosome] → [protein]-L-asparagine [endoplasmic reticulum]

2524. (reversible) (HMR_7284_REV)
   [protein]-L-asparagine [endoplasmic reticulum] → [protein]-L-asparagine [lysosome]

2525. HMR_0731
   ceramide pool [cytosol] → ceramide pool [Golgi apparatus]
   Genes: CERT1

2526. HMR 8086 (HMR_8086)
   cAMP [cytosol] → cAMP [Golgi apparatus]

2527. (reversible) (HMR_8086_REV)
   cAMP [Golgi apparatus] → cAMP [cytosol]

2528. HMR_8145
   LacCer pool [cytosol] → LacCer pool [Golgi apparatus]

2529. (reversible) (HMR_8145_REV)
   LacCer pool [Golgi apparatus] → LacCer pool [cytosol]

2530. HMR_8213
   digalactosylceramidesulfate [cytosol] → digalactosylceramidesulfate [Golgi apparatus]

2531. (reversible) (HMR_8213_REV)
   digalactosylceramidesulfate [Golgi apparatus] → digalactosylceramidesulfate [cytosol]

2532. Extracellular Transport of Digalactosylceramidesulfate, Active Transport (arm) (arm_DIGALSGALSIDEATPte)
   ATP + digalactosylceramidesulfate + H2O → pmet_DIGALSGALSIDEATPte  (cytosol)
   Genes: ABCB1 or ABCC1

2533. Extracellular Transport of Digalactosylceramidesulfate, Active Transport (No1) (DIGALSGALSIDEATPteNo1)
   pmet_DIGALSGALSIDEATPte [cytosol] + 9.4162e-05 prot_P08183 [extracellular] → ADP [cytosol] + digalactosylceramidesulfate [extracellular] + H+ [cytosol] + Pi [cytosol]
   Genes: ABCB1

2534. Extracellular Transport of Digalactosylceramidesulfate, Active Transport (No2) (DIGALSGALSIDEATPteNo2)
   pmet_DIGALSGALSIDEATPte [cytosol] + 9.4162e-05 prot_P33527 [extracellular] → ADP [cytosol] + digalactosylceramidesulfate [extracellular] + H+ [cytosol] + Pi [cytosol]
   Genes: ABCC1

2535. HMR 1311 (HMR_1311)
   prostaglandin H2 [cytosol] → prostaglandin H2 [endoplasmic reticulum]

2536. (reversible) (HMR_1311_REV)
   prostaglandin H2 [endoplasmic reticulum] → prostaglandin H2 [cytosol]

2537. HMR 1316 (HMR_1316)
   thromboxane B2 [cytosol] → thromboxane B2 [endoplasmic reticulum]

2538. (reversible) (HMR_1316_REV)
   thromboxane B2 [endoplasmic reticulum] → thromboxane B2 [cytosol]

2539. HMR_1672
   7alpha-hydroxycholest-4-en-3-one [cytosol] → 7alpha-hydroxycholest-4-en-3-one [endoplasmic reticulum]

2540. (reversible) (HMR_1672_REV)
   7alpha-hydroxycholest-4-en-3-one [endoplasmic reticulum] → 7alpha-hydroxycholest-4-en-3-one [cytosol]

2541. Transport of 7Alpha-Hydroxycholest-4-En-3-One, Active Transport (XOL7AONEATP)
   7alpha-hydroxycholest-4-en-3-one [cytosol] + ATP [cytosol] + H2O [cytosol] → ADP [cytosol] + H+ [cytosol] + Pi [cytosol] + 7alpha-hydroxycholest-4-en-3-one [extracellular]
   Genes: ABCC3

2542. HMR_2554
   leukotriene B5 [cytosol] → leukotriene B5 [endoplasmic reticulum]

2543. (reversible) (HMR_2554_REV)
   leukotriene B5 [endoplasmic reticulum] → leukotriene B5 [cytosol]

2544. HMR_4878
   UDP-glucose [cytosol] → UDP-glucose [endoplasmic reticulum]

2545. (reversible) (HMR_4878_REV)
   UDP-glucose [endoplasmic reticulum] → UDP-glucose [cytosol]

2546. HMR_6386
   glucose-6-phosphate [cytosol] + Pi [endoplasmic reticulum] → glucose-6-phosphate [endoplasmic reticulum] + Pi [cytosol]
   Genes: SLC37A4

2547. (reversible) (No1) (HMR_4856_REVNo1)
   glucose-6-phosphate [endoplasmic reticulum] + 8.3417e-08 prot_P06744 [extracellular] → glucose-6-phosphate [cytosol]
   Genes: GPI

2548. (No1) (HMR_4856No1)
   glucose-6-phosphate [cytosol] + 8.3417e-08 prot_P06744 [extracellular] → glucose-6-phosphate [endoplasmic reticulum]
   Genes: GPI

2549. HMR 6629 (HMR_6629)
   retinol [cytosol] → retinol [endoplasmic reticulum]

2550. (reversible) (HMR_6629_REV)
   retinol [endoplasmic reticulum] → retinol [cytosol]

2551. HMR_7262
   dolichol [cytosol] → dolichol [endoplasmic reticulum]

2552. (reversible) (HMR_7262_REV)
   dolichol [endoplasmic reticulum] → dolichol [cytosol]

2553. HMR_7963
   estrone-glucuronide [cytosol] → estrone-glucuronide [endoplasmic reticulum]

2554. (reversible) (HMR_7963_REV)
   estrone-glucuronide [endoplasmic reticulum] → estrone-glucuronide [cytosol]

2555. HMR_7966
   androsterone-glucuronide [cytosol] → androsterone-glucuronide [endoplasmic reticulum]

2556. (reversible) (HMR_7966_REV)
   androsterone-glucuronide [endoplasmic reticulum] → androsterone-glucuronide [cytosol]

2557. HMR_7981
   etiocholan-3alpha-ol-17-one 3-glucuronide [cytosol] → etiocholan-3alpha-ol-17-one 3-glucuronide [endoplasmic reticulum]

2558. (reversible) (HMR_7981_REV)
   etiocholan-3alpha-ol-17-one 3-glucuronide [endoplasmic reticulum] → etiocholan-3alpha-ol-17-one 3-glucuronide [cytosol]

2559. HMR_7985
   16-glucuronide-estriol [cytosol] → 16-glucuronide-estriol [endoplasmic reticulum]

2560. (reversible) (HMR_7985_REV)
   16-glucuronide-estriol [endoplasmic reticulum] → 16-glucuronide-estriol [cytosol]

2561. HMR_7989
   5alpha-dihydrotestosterone-glucuronide [cytosol] → 5alpha-dihydrotestosterone-glucuronide [endoplasmic reticulum]

2562. (reversible) (HMR_7989_REV)
   5alpha-dihydrotestosterone-glucuronide [endoplasmic reticulum] → 5alpha-dihydrotestosterone-glucuronide [cytosol]

2563. HMR_8234
   sphingosine-1-phosphate [cytosol] → sphingosine-1-phosphate [endoplasmic reticulum]

2564. (reversible) (HMR_8234_REV)
   sphingosine-1-phosphate [endoplasmic reticulum] → sphingosine-1-phosphate [cytosol]

2565. Export Mediated by ATP Binding Cassette (ABC) Transporters (SPHS1Pt2e), EC 3.6.3.44
   ATP [cytosol] + H2O [cytosol] + sphingosine-1-phosphate [cytosol] → ADP [cytosol] + H+ [cytosol] + Pi [cytosol] + sphingosine-1-phosphate [extracellular]
   Genes: ABCC1 or ABCA1

2566. HMR_8239
   sphinganine-1-phosphate [cytosol] → sphinganine-1-phosphate [endoplasmic reticulum]

2567. (reversible) (HMR_8239_REV)
   sphinganine-1-phosphate [endoplasmic reticulum] → sphinganine-1-phosphate [cytosol]

2568. HMR_8350
   D-glucurono-6,3-lactone [cytosol] → D-glucurono-6,3-lactone [endoplasmic reticulum]

2569. (reversible) (HMR_8350_REV)
   D-glucurono-6,3-lactone [endoplasmic reticulum] → D-glucurono-6,3-lactone [cytosol]

2570. HMR_8851
   testosterone glucuronide [cytosol] → testosterone glucuronide [endoplasmic reticulum]

2571. (reversible) (HMR_8851_REV)
   testosterone glucuronide [endoplasmic reticulum] → testosterone glucuronide [cytosol]

2572. O-Acetylcarnintine Transport into Mitochondria via Diffusion (ACRNtm), EC 3.1.3.2
   O-acetylcarnitine [cytosol] → O-acetylcarnitine [mitochondria]
   Genes: SLC25A20

2573. O-Acetylcarnintine Transport into Mitochondria via Diffusion (reversible) (ACRNtm_REV), EC 3.1.3.2
   O-acetylcarnitine [mitochondria] → O-acetylcarnitine [cytosol]
   Genes: SLC25A20

2574. Transport of O-Acetylcarnitine (ACRNte)
   Na+ [cytosol] + O-acetylcarnitine [cytosol] → Na+ [extracellular] + O-acetylcarnitine [extracellular]
   Genes: SLC22A5

2575. Transport of O-Acetylcarnitine (reversible) (ACRNte_REV)
   Na+ [extracellular] + O-acetylcarnitine [extracellular] → Na+ [cytosol] + O-acetylcarnitine [cytosol]
   Genes: SLC22A5

2576. Transport of Acetylcarnitine from Peroxisomes to Cytosol (reversible) (C2tcx_REV)
   O-acetylcarnitine [cytosol] → O-acetylcarnitine [peroxisome]
   Genes: SLC25A20

2577. Transport of Acetylcarnitine from Peroxisomes to Cytosol (C2tcx)
   O-acetylcarnitine [peroxisome] → O-acetylcarnitine [cytosol]
   Genes: SLC25A20

2578. Glucuronidated Compound Transport (BILDGLCURtr)
   bilirubin-bisglucuronoside [cytosol] → bilirubin-bisglucuronoside [endoplasmic reticulum]

2579. Glucuronidated Compound Transport (reversible) (BILDGLCURtr_REV)
   bilirubin-bisglucuronoside [endoplasmic reticulum] → bilirubin-bisglucuronoside [cytosol]

2580. Glucuronidated Compound Transport (BILGLCURtr)
   bilirubin-monoglucuronoside [cytosol] → bilirubin-monoglucuronoside [endoplasmic reticulum]

2581. Glucuronidated Compound Transport (reversible) (BILGLCURtr_REV)
   bilirubin-monoglucuronoside [endoplasmic reticulum] → bilirubin-monoglucuronoside [cytosol]

2582. Bile Acid Intracellular Transport (DGCHOLte), EC 1.14.19.1
   glycochenodeoxycholate [extracellular] → glycochenodeoxycholate [cytosol]

2583. Bile Acid Intracellular Transport (reversible) (DGCHOLte_REV), EC 1.14.19.1
   glycochenodeoxycholate [cytosol] → glycochenodeoxycholate [extracellular]

2584. Bile Acid Intracellular Transport (GCHOLAte), EC 2.4.1.88
   glycocholate [extracellular] → glycocholate [cytosol]

2585. Bile Acid Intracellular Transport (reversible) (GCHOLAte_REV), EC 2.4.1.88
   glycocholate [cytosol] → glycocholate [extracellular]

2586. Transport of Pristanal, Peroxisomal (PRISTANALtx)
   2(S)-pristanal [peroxisome] → 2(S)-pristanal [cytosol]

2587. Transport of Pristanal, Peroxisomal (reversible) (PRISTANALtx_REV)
   2(S)-pristanal [cytosol] → 2(S)-pristanal [peroxisome]

2588. Ser/Thr Transport (from Golgi to Lysosome) (Ser_Thrtg)
   Protein-Linked Serine Or Threonine Residue (O-Glycosylation Site) [Golgi apparatus] → Protein-Linked Serine Or Threonine Residue (O-Glycosylation Site) [lysosome]

2589. Ser/Thr Transport (from Golgi to Lysosome) (reversible) (Ser_Thrtg_REV)
   Protein-Linked Serine Or Threonine Residue (O-Glycosylation Site) [lysosome] → Protein-Linked Serine Or Threonine Residue (O-Glycosylation Site) [Golgi apparatus]

2590. Bile Acid Intracellular Transport (TDCHOLAte), EC 4.2.1.17
   taurochenodeoxycholate [extracellular] → taurochenodeoxycholate [cytosol]

2591. Bile Acid Intracellular Transport (reversible) (TDCHOLAte_REV), EC 4.2.1.17
   taurochenodeoxycholate [cytosol] → taurochenodeoxycholate [extracellular]

2592. 24 Trihydroxy Cholesterol Transport (XOLTRI24te), EC 6.2.1.7
   cholest-5-ene-3beta,7alpha,24(S)-triol [cytosol] → cholest-5-ene-3beta,7alpha,24(S)-triol [extracellular]

2593. 24 Trihydroxy Cholesterol Transport (reversible) (XOLTRI24te_REV), EC 6.2.1.7
   cholest-5-ene-3beta,7alpha,24(S)-triol [extracellular] → cholest-5-ene-3beta,7alpha,24(S)-triol [cytosol]

2594. ATP-Binding Cassette (ABC) Tcdb:3.A.1.211.1 (r1527), EC 1.3.1.27
   ATP [cytosol] + decanoic acid [cytosol] + H2O [cytosol] → ADP [cytosol] + decanoic acid [extracellular] + H+ [cytosol] + Pi [cytosol]
   Genes: ABCA1

2595. (arm) (arm_HMR_0179)
   decanoic acid → pmet_HMR_0179  (extracellular)
   Genes: SLC27A1 or FABP5 or SLC27A4 or FABP6

2596. (No1) (HMR_0179No1)
   4.6296e-05 prot_Q6PCB7 [extracellular] + pmet_HMR_0179 [extracellular] → decanoic acid [cytosol]
   Genes: SLC27A1

2597. (reversible) (arm) (arm_HMR_0179_REV)
   decanoic acid → pmet_HMR_0179_REV  (cytosol)
   Genes: SLC27A1 or FABP5 or SLC27A4 or FABP6

2598. (reversible) (No1) (HMR_0179_REVNo1)
   4.6296e-05 prot_Q6PCB7 [extracellular] + pmet_HMR_0179_REV [cytosol] → decanoic acid [extracellular]
   Genes: SLC27A1

2599. (reversible) (No2) (HMR_0179_REVNo2)
   4.6296e-05 prot_Q01469 [extracellular] + pmet_HMR_0179_REV [cytosol] → decanoic acid [extracellular]
   Genes: FABP5

2600. (reversible) (No3) (HMR_0179_REVNo3)
   4.6296e-05 prot_Q6P1M0 [extracellular] + pmet_HMR_0179_REV [cytosol] → decanoic acid [extracellular]
   Genes: SLC27A4

2601. (reversible) (No4) (HMR_0179_REVNo4)
   4.6296e-05 prot_P51161 [extracellular] + pmet_HMR_0179_REV [cytosol] → decanoic acid [extracellular]
   Genes: FABP6

2602. (No2) (HMR_0179No2)
   4.6296e-05 prot_Q01469 [extracellular] + pmet_HMR_0179 [extracellular] → decanoic acid [cytosol]
   Genes: FABP5

2603. (No3) (HMR_0179No3)
   4.6296e-05 prot_Q6P1M0 [extracellular] + pmet_HMR_0179 [extracellular] → decanoic acid [cytosol]
   Genes: SLC27A4

2604. (No4) (HMR_0179No4)
   4.6296e-05 prot_P51161 [extracellular] + pmet_HMR_0179 [extracellular] → decanoic acid [cytosol]
   Genes: FABP6

2605. Transport of Dimethylnonanoylcarnitine from Peroxisomes to Cytosol (C9BRxtc)
   4,8-dimethylnonanoylcarnitine [peroxisome] → 4,8-dimethylnonanoylcarnitine [cytosol]
   Genes: SLC25A20

2606. Transport of Dimethylnonanoylcarnitine from Peroxisomes to Cytosol (reversible) (C9BRxtc_REV)
   4,8-dimethylnonanoylcarnitine [cytosol] → 4,8-dimethylnonanoylcarnitine [peroxisome]
   Genes: SLC25A20

2607. Transport of Phytanoylcoa from Cytosol to Peroxisomes. (SCP21cx)
   ATP [cytosol] + H2O [cytosol] + phytanoyl-CoA [cytosol] → ADP [cytosol] + H+ [cytosol] + phytanoyl-CoA [peroxisome] + Pi [cytosol]
   Genes: ABCD3

2608. (reversible) (No1) (HMR_3481_REVNo1)
   phytanoyl-CoA [peroxisome] + 1.4172e-07 prot_P22307 [extracellular] → phytanoyl-CoA [cytosol]
   Genes: SCP2

2609. (No1) (HMR_3481No1)
   phytanoyl-CoA [cytosol] + 1.4172e-07 prot_P22307 [extracellular] → phytanoyl-CoA [peroxisome]
   Genes: SCP2